Model Exported from COBRA Toolbox (emilpaulitz/PCM): MetaCyc:GDP-alpha-D-glucose biosynthesis
Organism: an organism or community that the file does not name
4 reactions and 1 gene.

1. Phosphoglucomutase, EC 5.4.2.2
   beta-D-glucose 6-phosphate + 0.0395638 prot_G01283 → Glucose 1-phosphate  (chloroplast)
   Genes: ATYo_0_5G50690
   KEGG R08639; MetaNetX MNXR145962

2. Phosphoglucomutase (reversible), EC 5.4.2.2
   Glucose 1-phosphate + 0.11664 prot_G01283 → beta-D-glucose 6-phosphate  (chloroplast)
   Genes: ATYo_0_5G50690
   KEGG R08639; MetaNetX MNXR145962

3. alpha-D-glucose 1,6-phosphomutase, EC 5.4.2.2
   2 H+, proton + Glucose 1-phosphate + 0.11664 prot_G01283 → D-Glucose 6-phosphate  (chloroplast)
   Genes: ATYo_0_5G50690
   KEGG R08639; MetaNetX MNXR145962

4. alpha-D-glucose 1,6-phosphomutase (reversible), EC 5.4.2.2
   D-Glucose 6-phosphate + 0.0395638 prot_G01283 → 2 H+, proton + Glucose 1-phosphate  (chloroplast)
   Genes: ATYo_0_5G50690
   KEGG R08639; MetaNetX MNXR145962